One subsystem of Bacillota_E_sp_3 (MetabioinfomicsLab/Sanguineti_2025_code), a genome-scale metabolic model of an organism or community that the file does not name: 7 reactions and 1 gene.

- 2-Oxoglutarate + L-Aspartate ⇌ Oxaloacetate + L-Glutamate in the cytosol. L-Aspartate:2-oxoglutarate aminotransferase (EC 2.6.1.1), encoded by mca_mca_bin_173119_contig_78321_2739_1567.
- 2-Oxoglutarate + L-Phenylalanine ⇌ L-Glutamate + Phenylpyruvate in the cytosol. L-Phenylalanine:2-oxoglutarate aminotransferase (EC 2.6.1.1), encoded by mca_mca_bin_173119_contig_78321_2739_1567.
- 2-Oxoglutarate + L-Tyrosine ⇌ L-Glutamate + p-hydroxyphenylpyruvate in the cytosol. L-Tyrosine:2-oxoglutarate aminotransferase (EC 2.6.1.1), encoded by mca_mca_bin_173119_contig_78321_2739_1567.
- 2-Oxoglutarate + L-Cysteine ⇌ L-Glutamate + Mercaptopyruvate in the cytosol. L-Cysteine:2-oxoglutarate aminotransferase (EC 2.6.1.1), encoded by mca_mca_bin_173119_contig_78321_2739_1567.
- 2-Oxoglutarate + L-Cysteate ⇌ L-Glutamate + 3-Sulfopyruvate in the cytosol. L-Cysteate:2-oxoglutarate aminotransferase (EC 2.6.1.1), encoded by mca_mca_bin_173119_contig_78321_2739_1567.
- 2-Oxoglutarate + 3-Sulfinoalanine ⇌ L-Glutamate + 3-Sulfinopyruvate in the cytosol. 3-Sulfino-L-alanine:2-oxoglutarate aminotransferase (EC 2.6.1.1), encoded by mca_mca_bin_173119_contig_78321_2739_1567.
- 2-Oxoglutarate + (2S,4R)-2-amino-4-hydroxypentanedioate ⇌ L-Glutamate + (2R)-2-hydroxy-4-oxopentanedioate in the cytosol. L-erythro-4-Hydroxyglutamate:2-oxoglutarate aminotransferase (EC 2.6.1.1), encoded by mca_mca_bin_173119_contig_78321_2739_1567.

Subsystem: seed.pwy53